1403335.5 (emmamglass/PATHGENN): Primary bile acid biosynthesis
Organism: Porphyromonas gingivalis 381
5 reactions and 1 gene.
The model file names no subsystems; reactions are grouped by the subsystem or pathway that their identifiers have in BiGG, VMH, KEGG or MetaCyc, so a group may be only a fragment of its pathway.
The model names genes by KEGG entries, such as pcre:NCTC12858_01299. These are probably homologs, not this organism's own genes.

1. cholest-5-ene-3beta,7alpha,25-triol:NAD+ 3-oxidoreductase (rxn13980_c), EC 1.1.1.181
   7alpha,25-Dihydroxycholesterol + NAD <=> 7alpha,25-Dihydroxy-4-cholesten-3-one + NADH + H+  (cytosol)
   Genes: pcre:NCTC12858_01299

2. 3beta-hydroxy-delta5-C27-steroid oxidoreductase (rxn16862_c), EC 1.1.1.181
   7alpha-Hydroxycholesterol + NAD <=> 7alpha-Hydroxycholest-4-en-3-one + NADH + H+  (cytosol)
   Genes: pcre:NCTC12858_01299

3. 3beta,7alpha-dihydroxy-5-cholestenoate:NAD+ 3-oxidoreductase (rxn14049_c), EC 1.1.1.181
   3beta,7alpha-Dihydroxy-5-cholestenoate + NAD <=> 7alpha-Hydroxy-3-oxo-4-cholestenoate + NADH + H+  (cytosol)
   Genes: pcre:NCTC12858_01299

4. 7alpha,27-dihydroxycholesterol:NAD+ 3-oxidoreductase (rxn14174_c), EC 1.1.1.181
   7alpha,27-Dihydroxycholesterol + NAD <=> 7alpha,26-Dihydroxy-4-cholesten-3-one + NADH + H+  (cytosol)
   Genes: pcre:NCTC12858_01299

5. (24S)-cholest-5-ene-3beta,7alpha,24-triol:NAD+ 3-oxidoreductase (rxn14319_c), EC 1.1.1.181
   (24S)-Cholest-5-ene-3beta,7alpha,24-triol + NAD <=> 7alpha,24-Dihydroxy-4-cholesten-3-one + NADH + H+  (cytosol)
   Genes: pcre:NCTC12858_01299